Cardiolipin Biosynthesis CL(16:0/18:1(9Z)/14:0/18:2(9Z,12Z)) (SMP0637048)

Organism: Rattus norvegicus
Category: Metabolite Pathway / Metabolic
Propagated by homology from SMP0206174

Description
Cardiolipin (CL) is an important component of the inner mitochondrial membrane where it constitutes about 20% of the total lipid composition. It is essential for the optimal function of numerous enzymes that are involved in mitochondrial energy metabolism (Wikipedia). Cardiolipin biosynthesis occurs mainly in the mitochondria, but there also exists an alternative synthesis route for CDP-diacylglycerol that takes place in the endoplasmic reticulum. This second route may supplement this pathway. All membrane-localized enzymes are coloured dark green in the image. First, dihydroxyacetone phosphate (or glycerone phosphate) from glycolysis is used by the cytosolic enzyme glycerol-3-phosphate dehydrogenase [NAD(+)] to synthesize sn-glycerol 3-phosphate. Second, the mitochondrial outer membrane enzyme glycerol-3-phosphate acyltransferase esterifies an acyl-group to the sn-1 position of sn-glycerol 3-phosphate to form 1-acyl-sn-glycerol 3-phosphate (lysophosphatidic acid or LPA). Third, the enzyme 1-acyl-sn-glycerol-3-phosphate acyltransferase converts LPA into phosphatidic acid (PA or 1,2-diacyl-sn-glycerol 3-phosphate) by esterifying an acyl-group to the sn-2 position of the glycerol backbone. PA is then transferred to the inner mitochondrial membrane to continue cardiolipin synthesis. Fourth, magnesium-dependent phosphatidate cytidylyltransferase catalyzes the conversion of PA into CDP-diacylglycerol. Fifth, CDP-diacylglycerol--glycerol-3-phosphate 3-phosphatidyltransferase synthesizes phosphatidylglycerophosphate (PGP). Sixth, phosphatidylglycerophosphatase and protein-tyrosine phosphatase dephosphorylates PGP to form phosphatidylglycerol (PG). Last, cardiolipin synthase catalyzes the synthesis of cardiolipin by transferring a phosphatidyl group from a second CDP-diacylglycerol to PG. It requires a divalent metal cation cofactor.

References
PMID 15057822, PMID 22673903, PMID 15489334, PMID 15632090